Purine catabolism in Helicobacter pylori Hp P 11
Subsystem of AGORA2 Helicobacter pylori Hp P 11, a genome-scale metabolic model of Helicobacter pylori Hp P 11, version 2.01. It holds 10 reactions and 11 genes.
Reactions are grouped by the subsystem they have in other AGORA2 strains.

1. 5-Hydroxyisourate amidohydrolase (5HISAH)
   5-Hydroxyisourate + H2O <=> 5-Hydroxy-2-oxo-4-ureido-2,5-dihydro-1H-imidazole-5-carboxylate + H+  (cytoplasm)
   Genes: AYS06_RS04190 or WP_000924899.1 or WP_000406695.1 or AYS06_RS01550

2. Purine nucleoside:orthophosphate ribosyltransferase (PNSDOPRT)
   Nebularine + phosphate <=> Purine + alpha-D-Ribose 1-phosphate  (cytoplasm)
   Genes: WP_000187744.1 or WP_000725440.1

3. Purine-Nucleoside Phosphorylase (Guanosine) (PUNP3), EC 2.4.2.1, 2.4.2.15
   Guanosine + phosphate <=> Guanine + alpha-D-Ribose 1-phosphate  (cytoplasm)
   Genes: AYS06_RS03275 or WP_000725440.1 or WP_000187744.1 or WP_000405956.1

4. Purine-Nucleoside Phosphorylase (Deoxyguanosine) (PUNP4), EC 2.4.2.1, 2.4.2.4
   Deoxyguanosine + phosphate <=> 2-Deoxy-D-ribose 1-phosphate + Guanine  (cytoplasm)
   Genes: AYS06_RS03275 or WP_000187744.1 or WP_000725440.1

5. Purine-Nucleoside Phosphorylase (Deoxyadenosine) (PUNP2), EC 2.4.2.1
   2-deoxyadenosine + phosphate <=> 2-Deoxy-D-ribose 1-phosphate + Adenine  (cytoplasm)
   Genes: AYS06_RS03275 or WP_000187744.1 or WP_000725440.1

6. Purine-Nucleoside Phosphorylase (Deoxyinosine) (PUNP6), EC 2.4.2.1, 2.4.2.4
   Deoxyinosine + phosphate <=> 2-Deoxy-D-ribose 1-phosphate + Hypoxanthine  (cytoplasm)
   Genes: AYS06_RS03275 or WP_000187744.1 or WP_000725440.1

7. Purine-Nucleoside Phosphorylase (Inosine) (PUNP5), EC 2.4.2.1, 2.4.2.15
   Inosine + phosphate <=> Hypoxanthine + alpha-D-Ribose 1-phosphate  (cytoplasm)
   Genes: AYS06_RS03275 or WP_000187744.1 or WP_000725440.1 or WP_000405956.1

8. 5-Ureido-4-imidazole carboxylate hydrolase (UICH)
   5-Ureido-4-imidazole carboxylate + H2O + 2 H+ <=> 4-Amino-5-imidazolecarboxylic acid + CO2 + Ammonium  (cytoplasm)
   Genes: WP_000827178.1 or AYS06_RS00380

9. Ureidoglycine aminohydrolase (URDGLYAH), EC 3.5.3.26
   H2O + Ureidoglycine <=> Ammonium + (-)-Ureidoglycolate  (cytoplasm)
   Genes: AYS06_RS00380 or WP_000827178.1

10. Xanthine phosphoribosyltransferase, reversible (XPPTr), EC 2.4.2.22, 2.4.2.8
   Diphosphate + Xanthosine 5-phosphate <=> 5-Phospho-alpha-D-ribose 1-diphosphate + Xanthine  (cytoplasm)
   Genes: AYS06_RS04990

Genes: AYS06_RS04190, WP_000924899.1, WP_000406695.1, AYS06_RS01550, WP_000187744.1, WP_000725440.1, AYS06_RS03275, WP_000405956.1, WP_000827178.1, AYS06_RS00380, AYS06_RS04990